Phenylalanine metabolism in Salmonella enterica subsp enterica serovar Senftenberg str SS209
Subsystem of AGORA2 Salmonella enterica subsp enterica serovar Senftenberg str SS209, a genome-scale metabolic model of Salmonella enterica subsp enterica serovar Senftenberg str SS209, version 2.01. It holds 19 reactions and 31 genes.

1. 3-deoxy-D-arabino-heptulosonate 7-phosphate synthetase, EC 4.1.2.15
   D-Erythrose 4-phosphate + H2O + Phosphoenolpyruvate => 2-Dehydro-3-deoxy-D-arabino-heptonate 7-phosphate + phosphate  (cytosol)
   Genes: unknown genes and (SS209_RS28295 or SS209_RS16735 or SS209_RS28430)

2. 3-dehydroquinate synthase, EC 4.2.3.4
   2-Dehydro-3-deoxy-D-arabino-heptonate 7-phosphate => 3-Dehydroquinate + phosphate  (cytosol)
   Genes: WP_000439824.1 or SS209_RS12605

3. 3-dehydroquinate dehydratase, irreversible, EC 4.2.1.10
   3-Dehydroquinate => 3-Dehydroshikimate + H2O  (cytosol)
   Genes: SS209_RS16790

4. shikimate dehydrogenase, EC 1.1.1.25
   3-Dehydroshikimate + H+ + NADPH <=> NADP+ + Shikimate  (cytosol)
   Genes: SS209_RS04950 or SS209_RS16795 or WP_000166717.1 or SS209_RS25425 or WP_000451201.1 or WP_000383488.1

5. shikimate:NAD+ 3-oxidoreductase
   NAD+ + Shikimate <=> 3-Dehydroshikimate + H+ + NADH  (cytosol)
   Genes: WP_000383488.1

6. shikimate kinase, EC 2.7.1.71
   ATP + Shikimate => ADP + H+ + Shikimate 5-phosphate  (cytosol)
   Genes: 1147753.3.1175_1.peg or 1147753.3.1540_3.peg

7. 3-phosphoshikimate 1-carboxyvinyltransferase, EC 2.5.1.19
   Phosphoenolpyruvate + Shikimate 5-phosphate <=> 5-O-(1-Carboxyvinyl)-3-phosphoshikimate + phosphate  (cytosol)
   Genes: 1147753.3.275.peg

8. chorismate synthase, EC 4.2.3.5
   5-O-(1-Carboxyvinyl)-3-phosphoshikimate => chorismate + phosphate  (cytosol)
   Genes: 1147753.3.3401.peg

9. chorismate mutase, EC 5.4.99.5
   chorismate => Prephenate  (cytosol)
   Genes: 1147753.3.4653_10_13.peg or 1147753.3.4655_10_23.peg

10. L-arogenate aminotransferase
   L-Arogenate + 2-Oxoglutarate <=> L-glutamate + Prephenate  (cytosol)
   Genes: WP_000581214.1 or SS209_RS22950

11. Phenylalanine Transaminase, EC 2.6.1.1, 2.6.1.42, 2.6.1.5, 2.6.1.57, 2.6.1.58, 2.6.1.9
   2-Oxoglutarate + L-phenylalanine <=> L-glutamate + keto-phenylpyruvate  (cytosol)
   Genes: 1147753.3.1755_20.peg or 1147753.3.254_21.peg or 1147753.3.3162_21.peg or 1147753.3.3858_16.peg or 1147753.3.916_21.peg

12. L-arogenate:2-oxoglutarate aminotransferase, EC 2.6.1.57
   L-Arogenate + Oxaloacetate <=> L-aspartate + Prephenate  (cytosol)
   Genes: 1147753.3.1755_20.peg or 1147753.3.254_21.peg or 1147753.3.3162_21.peg or 1147753.3.3858_16.peg or 1147753.3.916_21.peg

13. prephenate dehydratase, EC 4.2.1.51
   H+ + Prephenate => CO2 + H2O + keto-phenylpyruvate  (cytosol)
   Genes: 1147753.3.4653_10_13.peg

14. L-quinate:NADP+ 3-oxidoreductase
   NADP+ + Quinate <=> 3-Dehydroquinate + H+ + NADPH  (cytosol)
   Genes: WP_000383488.1

15. Quinate:NAD+ 5-oxidoreductase
   NAD+ + Quinate <=> 3-Dehydroquinate + H+ + NADH  (cytosol)
   Genes: WP_000383488.1

16. 2-hydroxy-6-ketonona-2,4-dienedioic acid hydrolase, EC 3.7.1.-
   H2O + 2-Hydroxy-6-oxonona-2,4-diene-1,9-dioate => H+ + 2-Oxopent-4-enoate + Succinate  (cytosol)
   Genes: WP_001098915.1 or SS209_RS15555

17. 2-hydroxy-6-ketononotrienedioate hydrolase, EC 3.7.1.14
   H2O + 2-hydroxy-6-ketononatrienedioate => Fumarate + H+ + 2-Oxopent-4-enoate  (cytosol)
   Genes: SS209_RS15555 or WP_001098915.1

18. L-Phenylalanine Carboxy-Lyase, EC 4.1.1.28, 4.1.1.53
   H+ + L-phenylalanine => CO2 + 2-phenylethanamine  (cytosol)
   Genes: WP_001005550.1 or SS209_RS07125

19. L-Phenylalanine ammonia-lyase
   L-phenylalanine <=> trans-Cinnamate + Ammonium  (cytosol)
   Genes: SS209_RS28185 or WP_001095242.1